SRR9219862.asm1 (Gibbons-Lab/2021_microbiome_course_data): Aromatic Compounds Degradation, Nicotinic acid pathway
Organism: an organism or community that the file does not name
6 reactions and 1 gene.
The model file names no subsystems; reactions are grouped by the subsystem or pathway that their identifiers have in BiGG, VMH, KEGG or MetaCyc, so a group may be only a fragment of its pathway.

- Nicotinate + 0.5 O2 → 6-Hydroxynicotinate in the cytosol. Nicotinic acid 6 Hydroxylase, encoded by k141_595_23.
- 6-Hydroxynicotinate + 2 H+ + NADH + O2 → CO2 + 2,5-Dihydroxypyridine + H2O + NAD+ in the cytosol. 6 hydroxynicotinic acid monooxygenase (EC 1.14.13.114), no gene assigned.
- 2,5-Dihydroxypyridine + O2 → H+ + N-Formyl maleamic acid in the cytosol. 2 5 dihydroxypyridine dioxygenase (EC 1.13.11.9), no gene assigned.
- H2O + N-Formyl maleamic acid → Formate + H+ + Maleamate in the cytosol. N Formyl maleate deformylase (EC 3.5.1.106), no gene assigned.
- H2O + Maleamate → Maleate + Ammonium in the cytosol. Pyrazinamidase (EC 3.5.1.107), no gene assigned.
- Maleate ⇌ Fumarate in the cytosol. Maleate cis trans isomerase (EC 5.2.1.1), no gene assigned.